A KEGG organism pathway
Organism: Yersinia pestis D182038 (Prokaryotes > Bacteria > Enterobacteria > Yersinia)
Projected from a reference pathway through KEGG orthologs, so not all of it need apply to this organism.

Reaction sequence 1:
1) Sulfate => Adenylyl sulfate. ATP + Sulfate <=> Diphosphate + Adenylyl sulfate (R00529, EC 2.7.7.4). Catalysed by sulfate adenylyltransferase subunit 1: cysN (YPD8_2948); sulfate adenylyltransferase subunit 2: cysD (YPD8_2949).
2) Adenylyl sulfate => 3'-Phosphoadenylyl sulfate. ATP + Adenylyl sulfate <=> ADP + 3'-Phosphoadenylyl sulfate (R00509, EC 2.7.1.25). Catalysed by adenylylsulfate kinase: YPD8_2947.
3) 3'-Phosphoadenylyl sulfate => Sulfite. Thioredoxin + 3'-Phosphoadenylyl sulfate <=> Thioredoxin disulfide + Sulfite + Adenosine 3',5'-bisphosphate (R02021, EC 1.8.4.8). Catalysed by phosphoadenosine phosphosulfate reductase: YPD8_2952.
4) Sulfite => Hydrogen sulfide. Hydrogen sulfide + 3 NADP+ + 3 H2O <=> Sulfite + 3 NADPH + 3 H+ (R00858, EC 1.8.1.2). Catalysed by sulfite reductase (NADPH) flavoprotein alpha-component: cysJ (YPD8_2954); sulfite reductase (NADPH) hemoprotein beta-component: cysI (YPD8_2953).

Further reactions:
* Hydrogen sulfide => L-Cysteine. O-Acetyl-L-serine + Hydrogen sulfide <=> L-Cysteine + Acetate (R00897, EC 2.5.1.47). Catalysed by cysteine synthase: cysK (YPD8_2616), YPD8_2748, YPD8_3542.

Name of this pathway: Sulfur cycle - Yersinia pestis D182038
KEGG pathway ypx01320
Class: Pathway map

Sulfur is one of the six most common chemical elements CHNOPS that constitute living organisms. This map shows a biogeochemical cycle of sulfur compounds and how different microorganisms are responsible for chemical transformations under different environments including atmospheric, hydrospheric and lithospheric environments. Details of chemical reactions and responsible enzymes are shown in map00920 for Sulfur metabolism. Here chemical transformations are represented by KEGG modules, including sulfur reduction from elemental sulfur to hydrogen sulfide by sulfur-reducing bacteria and archaea, sulfide oxidation from hydrogen sulfide to elemental sulfur by sulfur-oxidizing phototrophs, sulfur oxidataion from thiosulfate to sulfate by sulfur-oxidizing chemotrophs, dissimilatory sulfate reduction by sulfate-reducing bacteria and archaea, and assimilatory sulfate reduction by both prokaryotes and eukaryotes excluding animals.

Modules complete in this genome:
* Cysteine biosynthesis, serine => cysteine (M00021)
* Assimilatory sulfate reduction, sulfate => H2S (M00176)
